. (ModelSEED/MicrobiomeNotebooks), a genome-scale metabolic model of Akkermansia muciniphila: subsystems with one or two reactions
The model file names no subsystems; reactions are grouped by the subsystem or pathway that their identifiers have in BiGG, VMH, KEGG or MetaCyc, so a group may be only a fragment of its pathway.

Pentose and glucuronate interconversions
- UTP + Glucose-1-phosphate → PPi + UDP-glucose in the cytosol. UTP:alpha-D-glucose-1-phosphate uridylyltransferase (EC 2.7.7.9), encoded by IKGMED_08990.
- H2O + 2 NAD + UDP-glucose ⇌ 2 NADH + 3 H+ + UDPglucuronate in the cytosol. UDP-glucose:NAD+ 6-oxidoreductase (EC 1.1.1.22), encoded by IKGMED_07395.

superpathway of (Kdo)2-lipid A biosynthesis
- D-Arabinose5-phosphate ⇌ D-Ribulose5-phosphate in the cytosol. D-arabinose-5-phosphate aldose-ketose-isomerase (EC 5.3.1.13), encoded by IKGMED_02715.

(aminomethyl)phosphonate degradation
- H2O + PPi → 2 Phosphate + H+ in the cytosol. diphosphate phosphohydrolase (EC 3.6.1.1), encoded by IKGMED_06325.

D-arabinose degradation II
- D-Arabinose ⇌ D-Ribulose in the cytosol. D-arabinose aldose-ketose-isomerase (EC 5.3.1.3), encoded by IKGMED_09455.

Inositol phosphate metabolism
- H2O + Inositol 1-phosphate → Phosphate + L-Inositol in the cytosol. 1D-myo-Inositol 1-phosphate phosphohydrolase (EC 3.1.3.25), encoded by IKGMED_06415.
- H2O + Inositol 4-phosphate → Phosphate + L-Inositol in the cytosol. 1D-myo-Inositol 4-phosphate phosphohydrolase (EC 3.1.3.25), encoded by IKGMED_06415.

poly(ribitol phosphate) wall teichoic acid biosynthesis I (B. subtilis)
- UDP-N-acetyl-D-mannosamine + Undecaprenyl diphospho N-acetyl-glucosamine ⇌ UDP + N-Acetyl-beta-D-mannosaminyl-1,4-N-acetyl-D- glucosaminyldiphosphoundecaprenol in the cytosol. UDP-N-acetyl-D-mannosamine:N-acetyl-beta-D-glucosaminyldiphosphoundecaprenol beta-1,4-N-acetylmannosaminyltransferase (EC 2.4.1.187), encoded by IKGMED_04550.

Steroid hormone biosynthesis
- H2O + Estrone 3-sulfate ⇌ Sulfate + H+ + Estrone in the cytosol. Estrone 3-sulfate sulfohydrolase (EC 3.1.6.1, 3.1.6.2), encoded by IKGMED_00640 or IKGMED_02355 or IKGMED_02555 or IKGMED_02905 or IKGMED_02910 or IKGMED_02935 or IKGMED_04925 or IKGMED_05330 or IKGMED_05545 or IKGMED_06085.

L-lysine biosynthesis I
- Pyruvate + L-Aspartate4-semialdehyde → 2 H2O + H+ + Dihydrodipicolinate in the cytosol. L-Aspartate-4-semialdehyde hydro-lyase (adding pyruvate and cyclizing) (EC 4.2.1.52), encoded by IKGMED_01345.

Carbon fixation in photosynthetic organisms
- Sedoheptulose 1,7-bisphosphate ⇌ Glycerone-phosphate + D-Erythrose4-phosphate in the cytosol. Sedoheptulose 1,7-bisphosphate D-glyceraldehyde-3-phosphate-lyase (EC 4.1.2.-, 4.1.2.13), encoded by IKGMED_03735.
- D-fructose-6-phosphate + Glyceraldehyde3-phosphate ⇌ D-Xylulose5-phosphate + D-Erythrose4-phosphate in the cytosol. D-Fructose 6-phosphate:D-glyceraldehyde-3-phosphate glycolaldehyde transferase (EC 2.2.1.1), encoded by IKGMED_02750.

Aminobenzoate degradation
- H2O + Benzamide → NH3 + Benzoate in the cytosol. Acylamide aminohydrolase (EC 3.5.1.4), encoded by IKGMED_10910.
- H2O + 4-Nitrophenyl phosphate → Phosphate + PNP in the cytosol. 4-Nitrophenyl phosphate phosphohydrolase (EC 3.1.3.1, 3.1.3.2, 3.1.3.41), encoded by IKGMED_04505.

Lipoic acid metabolism
- ATP + Lipoate → PPi + Lipoyl-AMP in the cytosol. ATP:lipoate adenylyltransferase (EC 2.7.7.63), encoded by IKGMED_07850.
- ATP + (R)-Lipoic acid → PPi + Lipoyl-AMP in the cytosol. ATP:lipoate adenylyltransferase (EC 2.7.7.63), encoded by IKGMED_07850.

superoxide radicals degradation
- O2 + H2O2 → 2 H+ + 2 O2- in the cytosol. Superoxide:superoxide oxidoreductase (EC 1.15.1.1), encoded by IKGMED_08190.

Taurine and hypotaurine metabolism
- Phosphate + Acetyl-CoA ⇌ CoA + Acetylphosphate in the cytosol. acetyl-CoA:phosphate acetyltransferase (EC 2.3.1.8), encoded by IKGMED_07350.
- Sulfite + Acetylphosphate → Phosphate + Sulfoacetaldehyde in the cytosol. acetyl-phosphate:sulfite S-acetyltransferase (acyl-phosphate hydrolysing, 2-oxoethyl-forming) (EC 2.3.3.15), no gene assigned.

rubber biosynthesis
- Isopentenyldiphosphate + Farnesyldiphosphate → PPi + H+ + trans,trans,cis-Geranylgeranyl diphosphate in the cytosol. Farnesyl diphosphate:Isopentenyl diphosphate farnesyl cistransferase (EC 2.5.1.-), encoded by IKGMED_06140.

Lipid A-core biosynthesis (E. coli K-12)
- ADP-L-glycero-D-manno-heptose + heptosyl-kdo2-lipidA ⇌ ADP + heptosyl-heptosyl-kdo2-lipidA in the cytosol. heptosyltransferase II (LPS core synthesis) (EC 2.-.-.-), encoded by IKGMED_03905 or IKGMED_03905 or IKGMED_07930.

Butanoate metabolism
- NADH + H+ + Butanal → NAD + n-Butanol in the cytosol. rxn02527 (EC 1.1.1.-), encoded by IKGMED_08055.

glycerol degradation V
- Phosphoenolpyruvate + Glycerone ⇌ Pyruvate + Glycerone-phosphate in the cytosol. Phosphoenolpyruvate:glycerone phosphotransferase (EC 2.7.1.121), encoded by IKGMED_09070.

D-Glutamine and D-glutamate metabolism
- ATP + L-Alanine + UDP-MurNAc → ADP + Phosphate + H+ + UDP-N-acetylmuramoyl-L-alanine in the cytosol. UDP-N-acetylmuramate:L-alanine ligase (ADP-forming) (EC 6.3.2.8), encoded by IKGMED_03430.
- ATP + D-Glutamate + UDP-N-acetylmuramoyl-L-alanine → ADP + Phosphate + H+ + UDP-N-acetylmuramoyl-L-alanyl-D-glutamate in the cytosol. UDP-N-acetylmuramoyl-L-alanine:D-glutamate ligase(ADP-forming) (EC 6.3.2.9), encoded by IKGMED_03405.

Glutathione metabolism
- H2O + Cys-Gly ⇌ Glycine + L-Cysteine in the cytosol. L-cysteinylglycine dipeptidase (EC 3.4.11.1, 3.4.11.2, 3.4.11.23), encoded by IKGMED_06610.

adenosylcobalamin biosynthesis II (aerobic)
- S-Adenosyl-L-methionine + UroporphyrinogenIII ⇌ S-Adenosyl-homocysteine + H+ + Precorrin 1 in the cytosol. S-adenosyl-L-methionine:uroporphyrinogen-III C-methyltransferase (EC 2.1.1.107), encoded by IKGMED_04635.
- S-Adenosyl-L-methionine + Precorrin 1 ⇌ S-Adenosyl-homocysteine + Precorrin 2 in the cytosol. S-adenosyl-L-methionine:precorrin-1 C-methyltransferase (EC 2.1.1.107), encoded by IKGMED_04635.

D-Alanine metabolism
- L-Alanine ⇌ D-Alanine in the cytosol. alanine racemase (EC 5.1.1.1), encoded by IKGMED_09550 or IKGMED_10340.
- ATP + 2 D-Alanine → ADP + Phosphate + H+ + Ala-Ala in the cytosol. D-AlanineD-Alanine ligase (ADP-forming) (EC 6.3.2.4), encoded by IKGMED_03435 or IKGMED_03780.

superpathway of methylglyoxal degradation
- D-Lactate + Ubiquinone-8 → Pyruvate + Ubiquinol-8 in the cytosol. D-lactate dehydrogenase (EC 1.1.-.-, 1.1.2.4, 1.1.5.-), encoded by IKGMED_03990.

vancomycin resistance I
- H2O + Ala-Ala ⇌ 2 D-Alanine in the cytosol. D-Ala-D-Ala dipeptidase (EC 3.4.13.22, 3.4.17.14), encoded by IKGMED_08365.

ophiobolin F biosynthesis
- Isopentenyldiphosphate + Geranylgeranyl diphosphate → PPi + H+ + pendp in the cytosol. geranylgeranyl-diphosphate:isopentenyl-diphosphate transtransferase (EC 2.5.1.81), encoded by IKGMED_08215.

Sulfur metabolism
- 3-phosphoadenylylsulfate + trdrd → Adenosine 3-5-bisphosphate + H+ + Sulfite + trdox in the cytosol. adenosine 3',5'-bisphosphate,sulfite:oxidized-thioredoxin oxidoreductase (3'-phosphoadenosine-5'-phosphosulfate -forming) (EC 1.8.4.8), encoded by IKGMED_03585 or IKGMED_06705.
- 3 NADPH + 3 H+ + Sulfite → 3 H2O + 3 NADP + H2S in the cytosol. hydrogen-sulfide:NADP+ oxidoreductase (EC 1.8.1.2, 1.8.2.2), encoded by IKGMED_06675.

aerobic respiration I (cytochrome c)
- Succinate + Ubiquinone-8 → Fumarate + Ubiquinol-8 in the cytosol. fumarate reductase complex (i.e. FRD, involved in anaerobic respiration, repressed in aerobic respiration) (EC 1.3.5.1, 1.3.99.1), encoded by IKGMED_05075 and IKGMED_05085 and IKGMED_05075 and IKGMED_05080 and IKGMED_05080.

Benzoate degradation
- H+ + 4-Carboxymuconolactone → CO2 + 3-oxoadipate-enol-lactone in the cytosol. 4-Carboxymuconolactone carboxy-lyase (EC 4.1.1.44), encoded by IKGMED_09315.

beta-Alanine metabolism
- L-Aspartate + H+ → CO2 + beta-Alanine in the cytosol. L-aspartate 1-carboxy-lyase (beta-alanine-forming) (EC 4.1.1.11, 4.1.1.15), encoded by IKGMED_03865.
- ATP + beta-Alanine + Pantoate → PPi + AMP + 2 H+ + PAN in the cytosol. (R)-Pantoate:beta-alanine ligase (AMP-forming) (EC 6.3.2.1), encoded by IKGMED_02115.

pyruvate to cytochrome bo oxidase electron transfer
- H2O + Pyruvate + Ubiquinone-8 → CO2 + Acetate + Ubiquinol-8 in the cytosol. pyruvic (cytochrome b1) dehydrogenase (EC 1.2.2.2, 1.2.5.1), encoded by IKGMED_01105.

Carbon fixation pathways in prokaryotes
- FAD + Succinate + H+ → Fumarate + FADH2 in the cytosol. Succinate:(acceptor) oxidoreductase (EC 1.3.99.1), encoded by IKGMED_05080 and IKGMED_05075.

Glycerolipid metabolism
- NAD + Glycerol ⇌ NADH + H+ + D-Glyceraldehyde in the cytosol. Glycerol:NAD+ oxidoreductase (EC 1.1.1.-, 1.1.1.1, 1.1.1.21), encoded by IKGMED_09855.

Styrene degradation
- H2O + Acrylamide → NH3 + Acrylate in the cytosol. AMID5 (EC 3.5.1.4), encoded by IKGMED_10910.

Lysine degradation
- H2O + NAD + Saccharopine ⇌ NADH + L-Glutamate + H+ + 2-Aminoadipate 6-semialdehyde in the cytosol. N6-(L-1,3-Dicarboxypropyl)-L-lysine:NAD+ oxidoreductase (EC 1.5.1.9), encoded by IKGMED_00775.
- 2-Oxo-6-aminocaproate → H2O + H+ + delta1-Piperideine-2-carboxylate in the cytosol. 6-Amino-2-oxohexanoate cyclation, no gene assigned.

superpathway of histidine, purine, and pyrimidine biosynthesis
- S-Dihydroorotate + Ubiquinone-8 → Orotate + Ubiquinol-8 in the cytosol. (S)-dihydroorotate:quinone oxidoreductase (EC 1.3.3.1, 1.3.5.2), encoded by IKGMED_01975.

9-decynoate biosynthesis
- ATP + Decanoate + ACP → PPi + AMP + H+ + Decanoyl-ACP in the cytosol. acyl-[acyl-carrier-protein] synthetase  (n-C10:0) (EC 6.2.1.20), encoded by IKGMED_01795 or IKGMED_08880 or (IKGMED_08880 and IKGMED_05040).

sedoheptulose bisphosphate bypass
- ATP + Sedoheptulose7-phosphate → ADP + H+ + Sedoheptulose 1,7-bisphosphate in the cytosol. ATP:Sedoheptulose 7-phosphate 1-phosphotransferase (EC 2.7.1.11), encoded by IKGMED_01090 or IKGMED_07630 or IKGMED_08595.

enterobacterial common antigen biosynthesis
- 2-Oxoglutarate + dTDP-4-amino-4,6-dideoxy-D-galactose ⇌ L-Glutamate + dTDP-4-oxo-6-deoxy-D-glucose in the cytosol. dTDP-4-amino-4,6-dideoxy-D-galactose:2-oxoglutarate aminotransferase (EC 2.6.1.-, 2.6.1.33, 2.6.1.59), encoded by IKGMED_02605.

lactate biosynthesis (archaea)
- Glyceraldehyde3-phosphate → Phosphate + enolaldehyde in the cytosol. RXN-8075, encoded by IKGMED_02920.

thiazole biosynthesis II (aerobic bacteria)
- 1-deoxy-D-xylulose5-phosphate + Iminoglycine + C-terminal Gly-NH-CH(2)-C(O)SH residue → 2 H2O + H+ + (2R,5Z)-4-methyl-5-[2-(phosphonatooxy)ethylidene]-2,5-dihydro-1,3-thiazole-2-carboxylate + C-terminal Gly-Gly residue in the cytosol. thiazole synthase (EC 2.8.1.10), encoded by IKGMED_03710.
- ATP + C-terminal Gly-Gly residue → PPi + Adenylated-ThiS-Proteins in the cytosol. ATP:[ThiS] adenylyltransferase (EC 2.7.7.73, 2.7.7.M15), encoded by IKGMED_02710.

pyruvate fermentation to acetate and lactate I
- NAD + CoA + Pyruvate → NADH + CO2 + Acetyl-CoA in the cytosol. pyruvate:NAD+ 2-oxidoreductase (CoA-acetylating) (EC 1.2.1.-, 1.2.1.M10, 1.2.4.1), encoded by (IKGMED_04580 or IKGMED_04895) and IKGMED_08700.

S-methyl-5'-thioadenosine degradation III
- H2O + H+ + 5-Methylthioadenosine ⇌ NH3 + 5'-Deoxy-5'-methylthioinosine in the cytosol. S-methyl-5'-thioadenosine amidohydrolase (EC 3.5.4.31), encoded by IKGMED_08695 or IKGMED_08695.

superpathway of branched chain amino acid biosynthesis
- NADP + (2R)-2,3-dihydroxy-3-methylbutanoate ⇌ NADPH + H+ + (2S)-2-hydroxy-2-methyl-3-oxobutanoate in the cytosol. (R)-2,3-Dihydroxy-3-methylbutanoate:NADP+ oxidoreductase (isomerizing) (EC 1.1.1.86), encoded by IKGMED_06065 or IKGMED_06065.

thiamine diphosphate biosynthesis I (E. coli)
- 2 H+ + 4-Amino-2-methyl-5-diphosphomethylpyrimidine + (2R,5Z)-4-methyl-5-[2-(phosphonatooxy)ethylidene]-2,5-dihydro-1,3-thiazole-2-carboxylate → CO2 + PPi + Thiamine phosphate in the cytosol. thiamin phosphate synthase (EC 2.5.1.3), encoded by IKGMED_01980 or IKGMED_10360.

biotin biosynthesis II
- L-Lysine + 8-Amino-7-oxononanoate ⇌ 7-8-Diaminononanoate + Allysine in the cytosol. L-lysine:8-amino-7-oxononanoate aminotransferase (EC 2.6.1.105), encoded by IKGMED_02565.

thiazole biosynthesis I (facultative anaerobic bacteria)
- NADPH + S-Adenosyl-L-methionine + L-Tyrosine → NADP + L-Methionine + p-Cresol + 5'-Deoxyadenosine + Iminoglycine in the cytosol. [c0] (EC 4.1.99.19), encoded by IKGMED_05755.

assimilatory sulfate reduction III
- APS + Red-Thioredoxin → AMP + H+ + Sulfite + Ox-Thioredoxin in the cytosol. adenylyl-sulfate reductase (thioredoxin) (EC 1.8.4.10), encoded by IKGMED_06705.

methylerythritol phosphate pathway I
- H2O + 1-Hydroxy-2-methyl-2-butenyl 4-diphosphate + Oxidized-flavodoxins ⇌ 2 H+ + 2-C-methyl-D-erythritol2-4-cyclodiphosphate + Reduced-flavodoxins in the cytosol. [c0] (EC 1.17.7.3), encoded by IKGMED_07140.

superpathway of fucose and rhamnose degradation
- 6-deoxy-alpha-L-galactopyranose ⇌ 6-deoxy-beta-L-galactopyranose in the cytosol. RXN0-5298 (EC 5.1.3.-, 5.1.3.29), encoded by IKGMED_10825.

lipoate biosynthesis and incorporation III (Bacillus)
- Octanoyl-ACP + Gcv-H ⇌ H+ + ACP + N(6)-octanoyl-L-lysine residue in the cytosol. octanoyl:GcvH transferase (EC 2.3.1.181), encoded by IKGMED_03455.

thioredoxin pathway
- NADP + Red-Thioredoxin ⇌ NADPH + H+ + Ox-Thioredoxin in the cytosol. NADPH-thioredoxin reductase (EC 1.8.1.9), encoded by IKGMED_06550.

glycogen degradation I
- Phosphate + Maltotetraose ⇌ Glucose-1-phosphate + Amylotriose in the cytosol. maltodextrin phosphorylase (EC 2.4.1.1), encoded by IKGMED_01230.

thiazole component of thiamine diphosphate biosynthesis I
- L-Cysteine + Sulfur-Carrier-Proteins-ThiI → L-Alanine + C15812 in the cytosol. cysteine:[ThiI sulfur-carrier protein]-L-cysteine sulfurtransferase desulfurase, encoded by IKGMED_02450 and IKGMED_01005.

tetrahydromethanopterin biosynthesis
- 4-(beta-D-ribofuranosyl)-N-succinylaminobenzene 5'-phosphate ⇌ Fumarate + (1S)-1-(4-aminophenyl)-1,4-anhydro-5-O-phosphonato-D-ribitol in the cytosol. [c0] (EC 4.3.2.-), encoded by IKGMED_10000.

phosphopantothenate biosynthesis III (archaebacteria)
- H2O + 3-Methyl-2-oxobutanoate + 5,10-Methylenetetrahydromethanopterin ⇌ 2-Dehydropantoate + H4MPT in the cytosol. [c0] (EC 2.1.2.11), encoded by IKGMED_01330.

Nitrogen metabolism
- 2 H+ + Carbamate → CO2 + NH3 in the cytosol. carbamate hydro-lyase (EC 3.5.1.110, 4.2.1.104), no gene assigned.
- H2O + CO2 → H+ + H2CO3 in the cytosol. carbonate hydro-lyase (carbon-dioxide-forming) (EC 4.2.1.1), no gene assigned.

aminopropanol phosphate biosynthesis II
- H+ + L-2-Amino-acetoacetate → CO2 + Aminoacetone in the cytosol. L-2-amino-3-oxobutanoate decarboxylation (spontaneous), no gene assigned.

L-lysine degradation VII
- H2O2 + 2-Oxo-6-aminocaproate → H2O + CO2 + 5-Aminopentanoate in the cytosol. RXN-8243, no gene assigned.

coenzyme M biosynthesis I
- Sulfoacetaldehyde + L-Cysteine → 2-(sulfomethyl)thiazolidine-4-carboxylic acid + H2O in the cytosol. sulfomethyl thiazolidine synthase, no gene assigned.
- sulfoethylcysteine + H2O → NH3 + Pyruvate + CoM in the cytosol. coenzyme M synthase, no gene assigned.

archaetidylinositol biosynthesis
- Inositol 3-phosphate + 5'-O-[({[(2S)-2,3-bis{[(3R,7R,11R)-3,7,11,15-tetramethylhexadecyl]oxy}propoxy]phosphinato}oxy)phosphinato]cytidine → CMP + H+ + (2S)-2,3-bis{[(3R,7R,11R)-3,7,11,15-tetramethylhexadecyl]oxy}propyl (1S,2R,3S,4S,5R,6R)-2,3,4,6-tetrahydroxy-5-(phosphonatooxy)cyclohexyl phosphate in the cytosol. rxn44994_c0 (EC 2.7.8.39), no gene assigned.
- H2O + (2S)-2,3-bis{[(3R,7R,11R)-3,7,11,15-tetramethylhexadecyl]oxy}propyl (1S,2R,3S,4S,5R,6R)-2,3,4,6-tetrahydroxy-5-(phosphonatooxy)cyclohexyl phosphate → Phosphate + 2,3-O-diphytanyl-sn-glycero-1-phospho-myo-inositol in the cytosol. rxn47256_c0, no gene assigned.